Beta oxidation of phytanic acid (peroxisomal) in Homo sapiens
Subsystem of blankName (saracardoso/Metabolic_Models), a genome-scale metabolic model of Homo sapiens. It holds 21 reactions and 24 genes.

1. MAR03480, EC 6.2.1.24
   AMP + phytanoyl-CoA + PPi ⇌ ATP + CoA + phytanic acid  (cytosol)
   Genes: SLC27A2
   Evidence: PMID 11356164, 11356164

2. MAR03482, EC 6.2.1.24
   AMP + phytanoyl-CoA + PPi ⇌ ATP + CoA + phytanic acid  (peroxisome)
   Genes: SLC27A2
   Evidence: PMID 11356164, 11356164, 10198260

3. MAR03484, EC 1.14.11.18
   AKG + O2 + phytanoyl-CoA → 2-hydroxyphytanoyl-CoA + CO2 + succinate  (peroxisome)
   Genes: PHYH
   Evidence: PMID 8954107, 8954107, 16186124, 11555634

4. MAR03486, EC 4.1.-.-
   2-hydroxyphytanoyl-CoA → 2(S)-pristanal + formyl-CoA  (peroxisome)
   Genes: HACL1 or KRTAP11-1
   Evidence: PMID 10468558, 10468558, 9166898

5. MAR03488, EC 1.14.11.18
   2(S)-pristanal + H2O + NAD+ → (2R,6S,10S)-pristanate + 2 H+ + NADH  (peroxisome)
   Genes: PHYH
   Evidence: PMID 9662422, 9662422, 11356164, 11356164 Closed in the default model.

6. MAR03489, EC 6.2.1.3
   (2R,6S,10S)-pristanate + ATP + CoA → (2S)-pristanoyl-CoA + AMP + PPi  (peroxisome)
   Genes: ACSL4 or ACSBG1 or ACOT2 or ACSL3 or ACSBG2 or SLC27A2 or ACSL1 or ACSL6 or ACOT4 or ACSL5 or MEIKIN
   Evidence: PMID 11356164, 11356164 Closed in the default model.

7. MAR03498, EC 1.3.3.6
   (2S)-pristanoyl-CoA + O2 → H2O2 + trans-2,3-dehydropristanoyl-CoA  (peroxisome)
   Genes: ACOX3 or ACOX1
   Evidence: PMID 11356164, 9271077, 11356164, 8387517, 8943006, 15599942

8. MAR03501, EC 4.2.1.17
   H2O + trans-2,3-dehydropristanoyl-CoA → 3-hydroxypristanoyl-CoA  (peroxisome)
   Genes: HADHA and EHHADH and ECI1 and ECI2
   Evidence: PMID 11060359, 16385454, 8902629, 9089413

9. MAR03503, EC 1.1.1.35, 1.1.1.211
   3-hydroxypristanoyl-CoA + NAD+ → 3-ketopristanoyl-CoA + H+ + NADH  (peroxisome)
   Genes: ACAA1 and EHHADH and HSD17B4
   Evidence: PMID 11060359, 16385454, 8902629, 9089413

10. MAR03505, EC 2.3.1.154
   3-ketopristanoyl-CoA + CoA → 4,8,12-trimethyltridecanoyl-CoA + propanoyl-CoA  (peroxisome)
   Genes: ACAA1 and MYO5B
   Evidence: PMID 10706581, 16685654

11. MAR03506, EC 1.3.3.6
   4,8,12-trimethyltridecanoyl-CoA + O2 → (4R,8R,12R)-trimethyl-(2E)-tridecenoyl-CoA + H2O2  (peroxisome)
   Genes: ACOX3 or ACOX1
   Evidence: PMID 11356164, 9271077, 11356164, 9271077, 9469587

12. MAR03508, EC 4.2.1.17
   (4R,8R,12R)-trimethyl-(2E)-tridecenoyl-CoA + H2O → 3(R)-hydroxy-(4R,8R,12R)-trimethyl-tridecanoyl-CoA  (peroxisome)
   Genes: HADHA and EHHADH and ECI1 and ECI2
   Evidence: PMID 11060359, 11060359

13. MAR03509, EC 1.1.1.35, 1.1.1.211
   3(R)-hydroxy-(4R,8R,12R)-trimethyl-tridecanoyl-CoA + NAD+ → 3-oxo-(4R,8R,12R)-trimethyl-tridecanoyl-CoA + H+ + NADH  (peroxisome)
   Genes: ACAA1 and EHHADH and HSD17B4
   Evidence: PMID 11060359, 11060359

14. MAR03510, EC 2.3.1.16
   3-oxo-(4R,8R,12R)-trimethyl-tridecanoyl-CoA + CoA → (2R,6R,10R)-trimethyl-hendecanoyl-CoA + acetyl-CoA  (peroxisome)
   Genes: ACAA1 and MYO5B
   Evidence: PMID 11060359, 11060359

15. MAR03511, EC 5.1.99.4
   (2R,6R,10R)-trimethyl-hendecanoyl-CoA → (2S,6R,10R)-trimethyl-hendecanoyl-CoA  (peroxisome)
   Genes: AMACR
   Evidence: PMID 11060359, 11060359

16. MAR03512, EC 1.3.3.6
   (2S,6R,10R)-trimethyl-hendecanoyl-CoA + O2 → (2S,6R,10R)-trimethyl-(2E)-hendecenoyl-CoA + H2O2  (peroxisome)
   Genes: ACOX3 or ACOX1
   Evidence: PMID 11356164, 9271077, 11356164, 9271077

17. MAR03513, EC 4.2.1.17
   (2S,6R,10R)-trimethyl-(2E)-hendecenoyl-CoA + H2O → 3(R)-hydroxy-(2S,6R,10)-trimethyl-hendecanoyl-CoA  (peroxisome)
   Genes: HADHA and EHHADH and ECI1 and ECI2
   Evidence: PMID 11060359, 11060359

18. MAR03514, EC 1.1.1.35, 1.1.1.211
   3(R)-hydroxy-(2S,6R,10)-trimethyl-hendecanoyl-CoA + NAD+ → 3-oxo-(2S,6R,10R)-trimethyl-hendecanoyl-CoA + H+ + NADH  (peroxisome)
   Genes: ACAA1 and EHHADH and HSD17B4
   Evidence: PMID 11060359, 11060359

19. MAR03515, EC 2.3.1.154
   3-oxo-(2S,6R,10R)-trimethyl-hendecanoyl-CoA + CoA → 4(R),8-dimethyl-nonanoyl-CoA + propanoyl-CoA  (peroxisome)
   Genes: ACAA1 and MYO5B
   Evidence: PMID 11060359, 11060359

20. MAR03491, EC 5.1.99.4
   (2R)-pristanoyl-CoA → (2S)-pristanoyl-CoA  (peroxisome)
   Genes: AMACR
   Evidence: PMID 11060344, 11060359, 7649182 Closed in the default model.

21. MAR03493, EC 6.2.1.-
   (2R)-pristanoyl-CoA + AMP + PPi → ATP + CoA + pristanic acid  (peroxisome)
   Genes: SLC27A2
   Evidence: PMID 11356164, 11356164, 10198260 Closed in the default model.

Genes: SLC27A2, PHYH, HACL1, KRTAP11-1, ACSL4, ACSBG1, ACOT2, ACSL3, ACSBG2, ACSL1, ACSL6, ACOT4, ACSL5, MEIKIN, AMACR, ACOX3, ACOX1, HADHA, EHHADH, ECI1, ECI2, ACAA1, HSD17B4, MYO5B